One subsystem of Lactobacillus rhamnosus strain Lrh8 (Tjmoutinho/Lactobacillus), a genome-scale metabolic model of Lacticaseibacillus rhamnosus: 20 reactions and 20 genes.
The model file names no subsystems; reactions are grouped by the subsystem or pathway that their identifiers have in BiGG, VMH, KEGG or MetaCyc, so a group may be only a fragment of its pathway.

1. ATP:L-aspartate 4-phosphotransferase, EC 2.7.2.4
   ATP + L-Aspartate <=> ADP + 4-Phospho-L-aspartate  (cytosol)
   Genes: 47715_._138_._peg_._456 or 47715_._138_._peg_._553

2. L-Aspartate-4-semialdehyde:NADP+ oxidoreductase (phosphorylating), EC 1.2.1.11
   NADPH + H+ + 4-Phospho-L-aspartate => NADP + Phosphate + L-Aspartate4-semialdehyde  (cytosol)
   Genes: 47715_._138_._peg_._555 or 47715_._138_._peg_._555

3. L-Homoserine:NAD+ oxidoreductase, EC 1.1.1.3
   NAD + L-Homoserine <=> NADH + H+ + L-Aspartate4-semialdehyde  (cytosol)
   Genes: 47715_._138_._peg_._455 or 47715_._138_._peg_._455

4. L-Homoserine:NADP+ oxidoreductase, EC 1.1.1.3
   NADP + L-Homoserine <=> NADPH + H+ + L-Aspartate4-semialdehyde  (cytosol)
   Genes: 47715_._138_._peg_._455 or 47715_._138_._peg_._455

5. ATP:(R)-glycerate 3-phosphotransferase, EC 2.7.1.31
   ATP + Glycerate <=> ADP + H+ + 3-Phosphoglycerate  (cytosol)
   Genes: 47715_._138_._peg_._1745

6. 3-Phospho-D-glycerate:NAD+ 2-oxidoreductase, EC 1.1.1.95
   NAD + 3-Phosphoglycerate <=> NADH + H+ + 3-Phosphonooxypyruvate  (cytosol)
   Genes: 47715_._138_._peg_._648

7. D-Glycerate:NADP+ 2-oxidoreductase, EC 1.1.1.79, 1.1.1.81
   NADP + Glycerate <=> NADPH + H+ + Hydroxypyruvate  (cytosol)
   Genes: 47715_._138_._peg_._1042 or 47715_._138_._peg_._1042

8. D-Glycerate:NAD+ 2-oxidoreductase, EC 1.1.1.26, 1.1.1.29, 1.1.1.81
   NAD + Glycerate <=> NADH + H+ + Hydroxypyruvate  (cytosol)
   Genes: 47715_._138_._peg_._1042 or 47715_._138_._peg_._1042 or 47715_._138_._peg_._1042

9. ATP:L-homoserine O-phosphotransferase, EC 2.7.1.39
   ATP + L-Homoserine <=> ADP + H+ + O-Phospho-L-homoserine  (cytosol)
   Genes: 47715_._138_._peg_._453

10. O-phospho-L-homoserine phosphate-lyase (adding water;L-threonine-forming), EC 4.2.3.1, 4.2.99.2
   H2O + O-Phospho-L-homoserine => Phosphate + L-Threonine  (cytosol)
   Genes: 47715_._138_._peg_._454

11. rxn12191, EC 1.1.1.-, 1.1.1.1
   NADP + Choline <=> NADPH + H+ + Betaine aldehyde  (cytosol)
   Genes: 47715_._138_._peg_._1225 or 47715_._138_._peg_._2497

12. choline dehydrogenase, EC 1.1.1.1
   NAD + Choline <=> NADH + H+ + Betaine aldehyde  (cytosol)
   Genes: 47715_._138_._peg_._1225 or 47715_._138_._peg_._2497

13. L-cystathionine cysteine-lyase (deaminating; 2-oxobutanoate-forming), EC 4.4.1.1
   H2O + Cystathionine => NH3 + L-Cysteine + 2-Oxobutyrate  (cytosol)
   Genes: 47715_._138_._peg_._1847

14. S-Adenosyl-L-methionine:glycine N-methyltransferase, EC 2.1.1.156, 2.1.1.162, 2.1.1.20
   S-Adenosyl-homocysteine + H+ + Sarcosine => S-Adenosyl-L-methionine + Glycine  (cytosol)

15. 5,10-Methylenetetrahydrofolate:glycine hydroxymethyltransferase, EC 2.1.2.1
   H2O + Glycine + 5-10-Methylenetetrahydrofolate <=> L-Serine + Tetrahydrofolate  (cytosol)
   Genes: 47715_._138_._peg_._294

16. L-serine ammonia-lyase, EC 4.2.1.13, 4.3.1.17, 4.3.1.19
   L-Serine => NH3 + Pyruvate  (cytosol)
   Genes: 47715_._138_._peg_._2218 and 47715_._138_._peg_._2219

17. L-serine hydro-lyase [adding 1-C-(indol-3-yl)glycerol 3-phosphate; L-tryptophan and glyceraldehyde-3-phosphate-forming], EC 4.2.1.20
   L-Serine + Indoleglycerol phosphate => H2O + L-Tryptophan + Glyceraldehyde3-phosphate  (cytosol)
   Genes: 47715_._138_._peg_._536 and 47715_._138_._peg_._537

18. S-aminomethyldihydrolipoylprotein:(6S)-tetrahydrofolate aminomethyltransferase (ammonia-forming), EC 2.1.2.10
   Tetrahydrofolate + S-Aminomethyldihydrolipoylprotein => NH3 + 5-10-Methylenetetrahydrofolate + Dihydrolipolprotein  (cytosol)
   Genes: 47715_._138_._peg_._313 or 47715_._138_._peg_._2806

19. dihydrolipoylprotein:NAD+ oxidoreductase, EC 1.8.1.4
   NAD + Dihydrolipolprotein <=> NADH + H+ + Lipoylprotein  (cytosol)
   Genes: 47715_._138_._peg_._313 or 47715_._138_._peg_._313

20. L-Arginine:glycine amidinotransferase, EC 2.1.4.1
   Glycine + L-Arginine <=> Ornithine + Glycocyamine  (cytosol)
   Genes: 47715_._138_._peg_._2023

Genes: 47715_._138_._peg_._2218, 47715_._138_._peg_._2219, 47715_._138_._peg_._313, 47715_._138_._peg_._456, 47715_._138_._peg_._553, 47715_._138_._peg_._1745, 47715_._138_._peg_._294, 47715_._138_._peg_._455, 47715_._138_._peg_._555, 47715_._138_._peg_._1042, 47715_._138_._peg_._453, 47715_._138_._peg_._2023, 47715_._138_._peg_._1225, 47715_._138_._peg_._2497, 47715_._138_._peg_._454, 47715_._138_._peg_._648, 47715_._138_._peg_._2806, 47715_._138_._peg_._1847, 47715_._138_._peg_._536, 47715_._138_._peg_._537

Subsystem: Glycine, serine and threonine metabolism